One subsystem of ModelinRefCondition_mgdg161_c (bgoli/cbmpy-dev), a genome-scale metabolic model of an organism or community that the file does not name: 19 reactions.
The model file names no subsystems; reactions are grouped by the subsystem or pathway that their identifiers have in BiGG, VMH, KEGG or MetaCyc, so a group may be only a fragment of its pathway.

reaction | equation | compartment | EC | gene rule | PMID
precorrin-6A reductase | H+ + NADPH + Precorrin 6A → NADP+ + Precorrin 6B | cytosol | 1.3.1.54 | - | -
precorrin-6Y C5,15-methyltransferase (decarboxylating) | 2 S-Adenosyl-L-methionine + Precorrin 6B → 2 H+ + CO2 + 2 S-Adenosyl-L-homocysteine + Precorrin 8 | cytosol | 2.1.1.132 | - | -
Hydrogenobyrinate  <=> Hydrogenobyrinate a,c diamide | 2 ATP + H2O + 2 L-Glutamine + Reduced ferredoxin + Hydrogenobyrinate → 2 ADP + H+ + Diphosphate + 2 L-Glutamate + Oxidized ferredoxin + Hydrogenobyrinate a,c diamide | cytosol | - | - | -
chlorophyll a synthase | H+ + Chlorophyllide a + Phytyl diphosphate → Diphosphate + Chlorophyll a | cytosol | 2.5.1.62 | - | -
precorrin-2 C20-methyltransferase | S-Adenosyl-L-methionine + dihydrosirohydrochlorin → H+ + S-Adenosyl-L-homocysteine + Precorrin 3 A | cytosol | 2.1.1.130 | - | -
Precorrin 3A + Oxygen <=> Precorrin 3B | H+ + 0.5 O2 + Precorrin 3 A → Precorrin 3B | cytosol | - | - | -
precorrin-3B C17-methyltransferase | S-Adenosyl-L-methionine + Precorrin 3B → 3 H+ + S-Adenosyl-L-homocysteine + Precorrin 4 | cytosol | 2.1.1.131 | - | -
precorrin-4 C11-methyltransferase | S-Adenosyl-L-methionine + Precorrin 4 → H+ + S-Adenosyl-L-homocysteine + Precorrin 5 | cytosol | 2.1.1.133 | - | -
cob(I)yrinic acid a,c-diamide adenosyltransferase | ATP + H+ + Cob(I)yrinate a,c diamide → Adenosyl cobyrinate diamide + Inorganic triphosphate | cytosol | 2.5.1.17 | - | -
uroporphyrinogen decarboxylase (uroporphyrinogen I) | 4 H+ + Uroporphyrinogen I → 4 CO2 + Coproporphyrinogen I | cytosol | 4.1.1.37 | - | -
Mg-protoporphyrin IX magnesium-lyase | ATP + H2O + Protoporphyrin + magnesium ⇌ ADP + 3 H+ + Phosphate + Magnesium protoporphyrin | cytosol | 6.6.1.1 | - | -
S-adenosyl-L-methionine_magnesium-protoporphyrin-IX O-methyltransferase | S-Adenosyl-L-methionine + Magnesium protoporphyrin → S-Adenosyl-L-homocysteine + Magnesium protoporphyrin monomethyl ester | cytosol | 2.1.1.11 | - | -
magnesium-protoporphyrin-IX 13-monomethyl ester,NADPH_h2o oxidoreductase (hydroxylating) | H2O + NADP+ + Magnesium protoporphyrin monomethyl ester → H+ + NADPH + 13(1)-Hydroxy-magnesium-protoporphyrin IX 13-monomethyl ester | cytosol | - | - | -
magnesium-protoporphyrin-IX 13-monomethyl ester,NADPH_oxygen oxidoreductase (hydroxylating) | H+ + O2 + NADPH + 13(1)-Hydroxy-magnesium-protoporphyrin IX 13-monomethyl ester → 2 H2O + NADP+ + 13(1)-Oxo-magnesium-protoporphyrin IX 13-monomethyl ester | cytosol | 1.14.13.81 | - | -
magnesium-protoporphyrin-IX 13-monomethyl ester NADPH_oxygen oxidoreductase (hydroxylating) | H+ + O2 + NADPH + 13(1)-Oxo-magnesium-protoporphyrin IX 13-monomethyl ester → 2 H2O + NADP+ + Divinylprotochlorophyllide | cytosol | 1.14.13.81 | - | -
divinyl protochlorophyllide a 8-vinyl-reductase | H+ + NADPH + Divinylprotochlorophyllide → NADP+ + Protochlorophyllide | cytosol | 1.3.1.75 | - | -
magnesium-protoporphyrin-IX 13-monomethyl ester,NADPH | NADP+ + 13(1)-Oxo-magnesium-protoporphyrin IX 13-monomethyl ester → H+ + NADPH + Divinylprotochlorophyllide | cytosol | - | - | -
magnesium-protoporphyrin-IX 13-monomethyl ester,NADPH | NADP+ + 13(1)-Hydroxy-magnesium-protoporphyrin IX 13-monomethyl ester → H+ + NADPH + 13(1)-Oxo-magnesium-protoporphyrin IX 13-monomethyl ester | cytosol | - | - | -
magnesium-protoporphyrin-IX 13-monomethyl ester,NADPH_oxygen oxidoreductase (hydroxylating) | H+ + O2 + NADPH + Magnesium protoporphyrin monomethyl ester → H2O + NADP+ + 13(1)-Hydroxy-magnesium-protoporphyrin IX 13-monomethyl ester | cytosol | 1.14.13.81 | - | -

Subsystem: Porphyrin and chlorophyll metabolism